Nucleotide metabolism - Pontibacillus sp. HMF3514
KEGG pathway pof01232
Organism: Pontibacillus sp. HMF3514 (Prokaryotes > Bacteria > Bacilli > Pontibacillus)
Genes are placed on KEGG's reference pathway by orthology. The organism may not use every step.
Class: Pathway map

Deoxyribonucleotide biosynthesis, ADP/GDP/CDP/UDP => dATP/dGTP/dCTP/dUTP (module M00053, complete in this genome)
(1) ADP => dADP. dADP + Thioredoxin disulfide + H2O <=> Thioredoxin + ADP (R02017, EC 1.17.4.1). Catalysed by ribonucleoside-diphosphate reductase alpha chain: GS400_01825, GS400_13250; ribonucleoside-diphosphate reductase beta chain: GS400_01820.
(2) dADP <=> dATP. ATP + dADP <=> ADP + dATP (R01137, EC 2.7.4.6). Catalysed by nucleoside-diphosphate kinase: GS400_10965.
(3) New starting compound: GDP => dGDP. dGDP + Thioredoxin disulfide + H2O <=> GDP + Thioredoxin (R02019, EC 1.17.4.1). Catalysed by ribonucleoside-diphosphate reductase alpha chain: GS400_01825, GS400_13250; ribonucleoside-diphosphate reductase beta chain: GS400_01820.
(4) dGDP <=> dGTP. ATP + dGDP <=> ADP + dGTP (R01857, EC 2.7.4.6). Catalysed by nucleoside-diphosphate kinase: GS400_10965.
(5) New starting compound: CDP => dCDP. dCDP + Thioredoxin disulfide + H2O <=> Thioredoxin + CDP (R02024, EC 1.17.4.1). Catalysed by ribonucleoside-diphosphate reductase alpha chain: GS400_01825, GS400_13250; ribonucleoside-diphosphate reductase beta chain: GS400_01820.
(6) dCDP <=> dCTP. ATP + dCDP <=> ADP + dCTP (R02326, EC 2.7.4.6). Catalysed by nucleoside-diphosphate kinase: GS400_10965.
(7) New starting compound: UDP <=> dUDP. dUDP + Thioredoxin disulfide + H2O <=> Thioredoxin + UDP (R02018, EC 1.17.4.1). Catalysed by ribonucleoside-diphosphate reductase alpha chain: GS400_01825, GS400_13250; ribonucleoside-diphosphate reductase beta chain: GS400_01820.
(8) dUDP <=> dUTP. ATP + dUDP <=> ADP + dUTP (R02331, EC 2.7.4.6). Catalysed by nucleoside-diphosphate kinase: GS400_10965.

Guanine ribonucleotide biosynthesis, IMP => GDP,GTP (module M00050, complete in this genome)
(1) IMP => Xanthosine 5'-phosphate. IMP + NAD+ + H2O <=> Xanthosine 5'-phosphate + NADH + H+ (R01130, EC 1.1.1.205). Catalysed by IMP dehydrogenase: guaB (GS400_00050).
(2) Xanthosine 5'-phosphate => GMP. ATP + Xanthosine 5'-phosphate + Ammonia <=> AMP + Diphosphate + GMP (R01230, EC 6.3.5.2). Catalysed by GMP synthase (glutamine-hydrolysing): guaA (GS400_02355). Alternatively: ATP + Xanthosine 5'-phosphate + L-Glutamine + H2O <=> AMP + Diphosphate + GMP + L-Glutamate (R01231, EC 6.3.5.2). Catalysed by GMP synthase (glutamine-hydrolysing): guaA.
(3) GMP <=> GDP. ATP + GMP <=> ADP + GDP (R00332, EC 2.7.4.8). Catalysed by guanylate kinase: GS400_08895.
(4) GDP <=> GTP. ATP + GDP <=> ADP + GTP (R00330, EC 2.7.4.6). Catalysed by nucleoside-diphosphate kinase: GS400_10965.

Pyrimidine ribonucleotide biosynthesis, UMP => UDP/UTP,CDP/CTP (module M00052, complete in this genome)
(1) UMP <=> UDP. ATP + UMP <=> ADP + UDP (R00158, EC 2.7.4.22). Catalysed by uridylate kinase: GS400_09330.
(2) UDP <=> UTP. ATP + UDP <=> ADP + UTP (R00156, EC 2.7.4.6). Catalysed by nucleoside-diphosphate kinase: GS400_10965.
(3) UTP => CTP. ATP + UTP + Ammonia <=> ADP + Orthophosphate + CTP (R00571, EC 6.3.4.2). Catalysed by CTP synthase: GS400_18305. Alternatively: ATP + UTP + L-Glutamine + H2O <=> ADP + Orthophosphate + CTP + L-Glutamate (R00573, EC 6.3.4.2). Catalysed by CTP synthase: GS400_18305.
(4) CTP <=> CDP. ATP + CDP <=> ADP + CTP (R00570, EC 2.7.4.6). Catalysed by nucleoside-diphosphate kinase: GS400_10965.

Adenine ribonucleotide biosynthesis, IMP => ADP,ATP (module M00049, complete in this genome)
(1) IMP => N6-(1,2-Dicarboxyethyl)-AMP. GTP + IMP + L-Aspartate <=> GDP + Orthophosphate + N6-(1,2-Dicarboxyethyl)-AMP (R01135, EC 6.3.4.4). Catalysed by adenylosuccinate synthase: GS400_19860.
(2) N6-(1,2-Dicarboxyethyl)-AMP => AMP. N6-(1,2-Dicarboxyethyl)-AMP <=> Fumarate + AMP (R01083, EC 4.3.2.2). Catalysed by adenylosuccinate lyase: purB (GS400_02410).
(3) AMP <=> ADP. ATP + AMP <=> 2 ADP (R00127, EC 2.7.4.3). Catalysed by adenylate kinase: GS400_00895.
(4) ADP <=> ATP. ATP + NDP <=> ADP + Nucleoside triphosphate (R00331, EC 2.7.4.6). Catalysed by nucleoside-diphosphate kinase: GS400_10965.

Pyrimidine deoxyribonucleotide biosynthesis, UDP => dTTP (module M00938, partly present)
(1) UDP <=> dUDP. Reaction R02018 (GS400_01825, GS400_13250, GS400_01820), as in step 7 of module M00053.
(2) dUDP <=> dUTP. Reaction R02331 (GS400_10965), as in step 8 of module M00053.
(3) dUTP => dUMP. Reaction R02100. No gene is listed for this step.
(4) dUMP => dTMP. dUMP + 5,10-Methylenetetrahydrofolate <=> Dihydrofolate + dTMP (R02101, EC 2.1.1.45). Catalysed by thymidylate synthase: GS400_10615.
(5) dTMP => dTDP. ATP + dTMP <=> ADP + dTDP (R02094, EC 2.7.4.9). Catalysed by dTMP kinase: GS400_00255.
(6) dTDP <=> dTTP. ATP + dTDP <=> ADP + dTTP (R02093, EC 2.7.4.6). Catalysed by nucleoside-diphosphate kinase: GS400_10965.

Adenine ribonucleotide degradation, AMP => Urate (module M00958, partly present)
(1) AMP => IMP. Reaction R00181. No gene is listed for this step.
(2) IMP => Inosine. IMP + H2O <=> Inosine + Orthophosphate (R01126, EC 3.1.3.5). Catalysed by 5'-nucleotidase: GS400_05415; 5'-nucleotidase / UDP-sugar diphosphatase: GS400_18575.
(3) From the substrate of step 1: AMP => Adenosine. AMP + H2O <=> Adenosine + Orthophosphate (R00183, EC 3.1.3.5). Catalysed by 5'-nucleotidase: GS400_05415; 5'-nucleotidase / UDP-sugar diphosphatase: GS400_18575.
(4) Adenosine => Inosine. Adenosine + H2O <=> Inosine + Ammonia (R01560, EC 3.5.4.4). Catalysed by purine-nucleoside/S-methyl-5'-thioadenosine phosphorylase / adenosine deaminase: pgeF (GS400_08770).
(5) Inosine <=> Hypoxanthine. Inosine + Orthophosphate <=> Hypoxanthine + alpha-D-Ribose 1-phosphate (R01863, EC 2.4.2.1). Catalysed by purine-nucleoside phosphorylase: GS400_11355; purine-nucleoside phosphorylase: deoD (GS400_15845); purine-nucleoside/S-methyl-5'-thioadenosine phosphorylase / adenosine deaminase: pgeF.
(6) Hypoxanthine => Xanthine. Reaction R01768 or R01769. No gene is listed for this step.
(7) Xanthine => Urate. Reaction R02103 or R02107. No gene is listed for this step.

Guanine ribonucleotide degradation, GMP => Urate (module M00959, partly present)
(1) GMP => Guanosine. GMP + H2O <=> Guanosine + Orthophosphate (R01227, EC 3.1.3.5). Catalysed by 5'-nucleotidase: GS400_05415; 5'-nucleotidase / UDP-sugar diphosphatase: GS400_18575.
(2) Guanosine <=> Guanine. Guanosine + Orthophosphate <=> Guanine + alpha-D-Ribose 1-phosphate (R02147, EC 2.4.2.1). Catalysed by purine-nucleoside phosphorylase: GS400_11355; purine-nucleoside phosphorylase: deoD; purine-nucleoside/S-methyl-5'-thioadenosine phosphorylase / adenosine deaminase: pgeF.
(3) Guanine => Xanthine. Guanine + H2O <=> Xanthine + Ammonia (R01676, EC 3.5.4.3). Catalysed by guanine deaminase: GS400_02780.
(4) Xanthine => Urate. Reaction R02103 or R02107. No gene is listed for this step.

Further reactions
- Adenine <=> AMP. AMP + Diphosphate <=> Adenine + 5-Phospho-alpha-D-ribose 1-diphosphate (R00190, EC 2.4.2.7). Catalysed by adenine phosphoribosyltransferase: GS400_14210.
- Adenine => Hypoxanthine. Adenine + H2O <=> Hypoxanthine + Ammonia (R01244, EC 3.5.4.2). Catalysed by adenine deaminase: GS400_02475, ade (GS400_07030).
- Hypoxanthine => IMP. IMP + Diphosphate <=> Hypoxanthine + 5-Phospho-alpha-D-ribose 1-diphosphate (R01132, EC 2.4.2.8). Catalysed by hypoxanthine phosphoribosyltransferase: hpt (GS400_00495).
- GMP => IMP. IMP + Ammonia + NADP+ <=> GMP + NADPH + H+ (R01134, EC 1.7.1.7). Catalysed by GMP reductase: guaC (GS400_12235).
- Deoxyguanosine => dGMP. ATP + Deoxyguanosine <=> ADP + dGMP (R01967, EC 2.7.1.113). Catalysed by deoxyguanosine kinase: GS400_00100.
- dGMP => Deoxyguanosine. dGMP + H2O <=> Deoxyguanosine + Orthophosphate (R01968, EC 3.1.3.5). Catalysed by 5'-nucleotidase: GS400_05415; 5'-nucleotidase / UDP-sugar diphosphatase: GS400_18575.
- Deoxyguanosine <=> Guanine. Deoxyguanosine + Orthophosphate <=> Guanine + 2-Deoxy-D-ribose 1-phosphate (R01969, EC 2.4.2.1). Catalysed by purine-nucleoside phosphorylase: GS400_11355; purine-nucleoside phosphorylase: deoD.
- Guanine => GMP. GMP + Diphosphate <=> Guanine + 5-Phospho-alpha-D-ribose 1-diphosphate (R01229, EC 2.4.2.22, 2.4.2.8). Catalysed by hypoxanthine phosphoribosyltransferase: hpt; xanthine phosphoribosyltransferase: GS400_15750.
- dGMP <=> dGDP. ATP + dGMP <=> ADP + dGDP (R02090, EC 2.7.4.8). Catalysed by guanylate kinase: GS400_08895.
- Uracil => UMP. UMP + Diphosphate <=> Uracil + 5-Phospho-alpha-D-ribose 1-diphosphate (R00966, EC 2.4.2.9). Catalysed by uracil phosphoribosyltransferase: GS400_18065; pyrimidine operon attenuation protein / uracil phosphoribosyltransferase: pyrR (GS400_08815).
- UMP => Uridine. UMP + H2O <=> Uridine + Orthophosphate (R00963, EC 3.1.3.5). Catalysed by 5'-nucleotidase: GS400_05415; 5'-nucleotidase / UDP-sugar diphosphatase: GS400_18575.
- Uridine => UMP. ATP + Uridine <=> ADP + UMP (R00964, EC 2.7.1.48). Catalysed by uridine kinase: GS400_01990, GS400_12250, GS400_14075, GS400_19290.
- Uridine => UMP. GTP + Uridine <=> GDP + UMP (R00968, EC 2.7.1.48). Catalysed by uridine kinase: GS400_01990, GS400_12250, GS400_14075, GS400_19290.
- Uridine <=> Uracil. Uridine + Orthophosphate <=> Uracil + alpha-D-Ribose 1-phosphate (R01876, EC 2.4.2.2). Catalysed by pyrimidine-nucleoside phosphorylase: GS400_11350.
- CMP => Cytidine. CMP + H2O <=> Cytidine + Orthophosphate (R00511, EC 3.1.3.5). Catalysed by 5'-nucleotidase: GS400_05415; 5'-nucleotidase / UDP-sugar diphosphatase: GS400_18575.
- Cytidine => CMP. ATP + Cytidine <=> ADP + CMP (R00513, EC 2.7.1.48). Catalysed by uridine kinase: GS400_01990, GS400_12250, GS400_14075, GS400_19290.
- CMP <=> CDP. ATP + CMP <=> ADP + CDP (R00512, EC 2.7.4.25). Catalysed by CMP/dCMP kinase: GS400_11050.
- Cytidine => CMP. GTP + Cytidine <=> GDP + CMP (R00517, EC 2.7.1.48). Catalysed by uridine kinase: GS400_01990, GS400_12250, GS400_14075, GS400_19290.
- Cytidine => Uridine. Cytidine + H2O <=> Uridine + Ammonia (R01878, EC 3.5.4.5). Catalysed by cytidine deaminase: GS400_10740.
- Cytidine <=> Cytosine. Cytidine + Orthophosphate <=> Cytosine + alpha-D-Ribose 1-phosphate (R02296, EC 2.4.2.2). Catalysed by pyrimidine-nucleoside phosphorylase: GS400_11350.
- dCMP => dUMP. dCMP + H2O <=> dUMP + Ammonia (R01663, EC 3.5.4.12). Catalysed by dCMP deaminase: GS400_13940.
- dUMP => dUDP. ATP + dUMP <=> ADP + dUDP (R02098, EC 2.7.4.9). Catalysed by dTMP kinase: GS400_00255.
- dUMP => Deoxyuridine. dUMP + H2O <=> Deoxyuridine + Orthophosphate (R02102, EC 3.1.3.5). Catalysed by 5'-nucleotidase: GS400_05415; 5'-nucleotidase / UDP-sugar diphosphatase: GS400_18575.
- Deoxyuridine => dUMP. ATP + Deoxyuridine <=> ADP + dUMP (R02099, EC 2.7.1.21). Catalysed by thymidine kinase: GS400_18260.
- dCMP => Deoxycytidine. dCMP + H2O <=> Deoxycytidine + Orthophosphate (R01664, EC 3.1.3.5). Catalysed by 5'-nucleotidase: GS400_05415; 5'-nucleotidase / UDP-sugar diphosphatase: GS400_18575.
- Deoxycytidine => dCMP. ATP + Deoxycytidine <=> ADP + dCMP (R01666, EC 2.7.1.74). Catalysed by deoxyadenosine/deoxycytidine kinase: GS400_00095.
- dCMP <=> dCDP. ATP + dCMP <=> ADP + dCDP (R01665, EC 2.7.4.25). Catalysed by CMP/dCMP kinase: GS400_11050.
- Deoxycytidine => Deoxyuridine. Deoxycytidine + H2O <=> Deoxyuridine + Ammonia (R02485, EC 3.5.4.5). Catalysed by cytidine deaminase: GS400_10740.
- dTMP => Thymidine. dTMP + H2O <=> Thymidine + Orthophosphate (R01569, EC 3.1.3.5). Catalysed by 5'-nucleotidase: GS400_05415; 5'-nucleotidase / UDP-sugar diphosphatase: GS400_18575.
- Thymidine => dTMP. ATP + Thymidine <=> ADP + dTMP (R01567, EC 2.7.1.21). Catalysed by thymidine kinase: GS400_18260.
- Thymidine <=> Thymine. Thymidine + Orthophosphate <=> Thymine + 2-Deoxy-D-ribose 1-phosphate (R01570, EC 2.4.2.2). Catalysed by pyrimidine-nucleoside phosphorylase: GS400_11350.
- dTTP => dTMP. dTTP + H2O <=> dTMP + Diphosphate (R11323, EC 3.6.1.-). Catalysed by nucleoside triphosphate pyrophosphatase: GS400_14410.
- Inosine => Hypoxanthine. Inosine + H2O <=> Hypoxanthine + D-Ribose (R01770, EC 3.2.2.1). Catalysed by purine nucleosidase: GS400_09900.
- Adenosine => Adenine. Adenosine + H2O <=> Adenine + D-Ribose (R01245, EC 3.2.2.1). Catalysed by purine nucleosidase: GS400_09900.
- Adenosine <=> Adenine. Adenosine + Orthophosphate <=> Adenine + alpha-D-Ribose 1-phosphate (R01561, EC 2.4.2.1). Catalysed by purine-nucleoside phosphorylase: GS400_11355; purine-nucleoside phosphorylase: deoD; purine-nucleoside/S-methyl-5'-thioadenosine phosphorylase / adenosine deaminase: pgeF.
- Xanthine => Xanthosine 5'-phosphate. Xanthosine 5'-phosphate + Diphosphate <=> Xanthine + 5-Phospho-alpha-D-ribose 1-diphosphate (R02142, EC 2.4.2.22, 2.4.2.8). Catalysed by hypoxanthine phosphoribosyltransferase: hpt; xanthine phosphoribosyltransferase: GS400_15750.
- Xanthosine 5'-phosphate => Xanthosine. Xanthosine 5'-phosphate + H2O <=> Xanthosine + Orthophosphate (R02719, EC 3.1.3.5). Catalysed by 5'-nucleotidase: GS400_05415; 5'-nucleotidase / UDP-sugar diphosphatase: GS400_18575.
- Xanthosine => Xanthine. Xanthosine + H2O <=> Xanthine + D-Ribose (R02143, EC 3.2.2.1). Catalysed by purine nucleosidase: GS400_09900.
- Xanthosine <=> Xanthine. Xanthosine + Orthophosphate <=> Xanthine + alpha-D-Ribose 1-phosphate (R02297, EC 2.4.2.1). Catalysed by purine-nucleoside phosphorylase: GS400_11355; purine-nucleoside phosphorylase: deoD.
- UTP => UMP. UTP + H2O <=> UMP + Diphosphate (R00662, EC 3.6.1.-). Catalysed by nucleoside triphosphate pyrophosphatase: GS400_14410.
- CTP => CMP. CTP + H2O <=> CMP + Diphosphate (R00515, EC 3.6.1.-). Catalysed by nucleoside triphosphate pyrophosphatase: GS400_14410.
- Guanosine => Guanine. Guanosine + H2O <=> Guanine + D-Ribose (R01677, EC 3.2.2.1). Catalysed by purine nucleosidase: GS400_09900.
- XTP => Xanthosine 5'-phosphate. XTP + H2O <=> Xanthosine 5'-phosphate + Diphosphate (R02720, EC 3.6.1.66). Catalysed by XTP/dITP diphosphohydrolase: GS400_14605.
- dIDP <=> dITP. ATP + dIDP <=> ADP + dITP (R03530, EC 2.7.4.6). Catalysed by nucleoside-diphosphate kinase: GS400_10965.
- dITP => 2'-Deoxyinosine 5'-phosphate. dITP + H2O <=> 2'-Deoxyinosine 5'-phosphate + Diphosphate (R03531, EC 3.6.1.66). Catalysed by XTP/dITP diphosphohydrolase: GS400_14605.
- 2'-Deoxyinosine 5'-phosphate => Deoxyinosine. 2'-Deoxyinosine 5'-phosphate + H2O <=> Deoxyinosine + Orthophosphate (R12958, EC 3.1.3.5). Catalysed by 5'-nucleotidase: GS400_05415; 5'-nucleotidase / UDP-sugar diphosphatase: GS400_18575.
- Deoxyinosine <=> Hypoxanthine. Deoxyinosine + Orthophosphate <=> Hypoxanthine + 2-Deoxy-D-ribose 1-phosphate (R02748, EC 2.4.2.1). Catalysed by purine-nucleoside phosphorylase: GS400_11355; purine-nucleoside phosphorylase: deoD.
- XTP => XDP. XTP + H2O <=> XDP + Orthophosphate (R12589, EC 3.6.1.73). Catalysed by inosine/xanthosine triphosphatase: GS400_15280.
- ITP => IDP. ITP + H2O <=> IDP + Orthophosphate (R00719, EC 3.6.1.73). Catalysed by inosine/xanthosine triphosphatase: GS400_15280.
- IDP <=> ITP. ATP + IDP <=> ADP + ITP (R00722, EC 2.7.4.6). Catalysed by nucleoside-diphosphate kinase: GS400_10965.
- dAMP <=> dADP. ATP + dAMP <=> ADP + dADP (R01547, EC 2.7.4.3). Catalysed by adenylate kinase: GS400_00895.
- dAMP => Deoxyadenosine. dAMP + H2O <=> Deoxyadenosine + Orthophosphate (R02088, EC 3.1.3.5). Catalysed by 5'-nucleotidase: GS400_05415; 5'-nucleotidase / UDP-sugar diphosphatase: GS400_18575.
- Deoxyadenosine => dAMP. ATP + Deoxyadenosine <=> ADP + dAMP (R02089, EC 2.7.1.76). Catalysed by deoxyadenosine/deoxycytidine kinase: GS400_00095.
- Deoxyadenosine <=> Adenine. Deoxyadenosine + Orthophosphate <=> Adenine + 2-Deoxy-D-ribose 1-phosphate (R02557, EC 2.4.2.1). Catalysed by purine-nucleoside phosphorylase: GS400_11355; purine-nucleoside phosphorylase: deoD.

Modules complete in this genome
- Adenine ribonucleotide biosynthesis, IMP => ADP,ATP (M00049)
- Guanine ribonucleotide biosynthesis, IMP => GDP,GTP (M00050)
- Pyrimidine ribonucleotide biosynthesis, UMP => UDP/UTP,CDP/CTP (M00052)
- Deoxyribonucleotide biosynthesis, ADP/GDP/CDP/UDP => dATP/dGTP/dCTP/dUTP (M00053)
